One subsystem of Genome-scale model of Yarrowia lipolytica W29 (yhong075-sketch/iyali26_gem), a genome-scale metabolic model of Yarrowia lipolytica: 32 reactions and 13 genes.

1. carnitine O-acetyltransferase, EC 2.3.1.7
   acetyl-CoA + (R)-carnitine <-> CoA + O-acetylcarnitine  (cytoplasm)
   Genes: YALI1_F28064g
   MetaNetX MNXR101112

2. carnitine O-acetyltransferase, EC 2.3.1.7
   CoA + O-acetylcarnitine <-> acetyl-CoA + (R)-carnitine  (mitochondria)
   Genes: YALI1_B13948g
   MetaNetX MNXR101112

3. fatty acid oxidation (C18:2), EC 1.1.1.n12, 1.3.3.6, 2.3.1.16, 4.2.1.119
   8 NAD + 8 CoA + 6 oxygen + 8 H2O + octadec-9-ynoyl-CoA -> 8 H+_p+1 + 8 NADH + 9 acetyl-CoA + 6 hydrogen peroxide  (peroxisome)
   Genes: YALI1_C32886g or COBRAProtein99 or COBRAProtein305 or YALI1_E32603g or COBRAProtein307 or (COBRAProtein308 and YALI1_E22238g and YALI1_E18441g and YALI1_F29301g)

4. 3-hydroxyacyl-CoA dehydrogenase (3-oxotetradecanoyl-CoA), EC 1.1.1.n12, 4.2.1.119
   (R)-3-hydroxytetradecanoyl-CoA + NAD <-> 3-oxotetradecanoyl-CoA + H+_p+1 + NADH  (peroxisome)
   Genes: YALI1_E18441g
   Rhea 31167, 31168; KEGG R04739; MetaNetX MNXR188207

5. acetyl-CoA C-acyltransferase (lauroyl-CoA), EC 2.3.1.16
   3-oxotetradecanoyl-CoA + CoA -> acetyl-CoA + lauroyl-CoA  (peroxisome)
   Genes: YALI1_E22238g
   Rhea 31091, 31092; KEGG R03858; MetaNetX MNXR190503

6. carnitine O-acetyltransferase, EC 2.3.1.7
   acetyl-CoA + (R)-carnitine <-> CoA + O-acetylcarnitine  (peroxisome)
   Genes: YALI1_B13948g
   MetaNetX MNXR101112

7. peroxisomal acyl-CoA thioesterase, EC 3.1.2.2, 3.1.2.-
   lauroyl-CoA + H2O -> CoA + laurate  (peroxisome)
   Genes: YALI1_F19697g
   Rhea 40415, 40416; MetaNetX MNXR127570

8. acetyl-CoA C-acyltransferase (myristoyl-CoA), EC 2.3.1.16
   CoA + 3-oxopalmitoyl-CoA + 4 H+_p+1 -> acetyl-CoA + myristoyl-CoA  (peroxisome)
   Genes: YALI1_E22238g
   MetaNetX MNXR160146

9. peroxisomal acyl-CoA thioesterase, EC 3.1.2.2, 3.1.2.-
   myristoyl-CoA + H2O -> CoA + myristate  (peroxisome)
   Genes: YALI1_F19697g
   Rhea 40415, 40416; MetaNetX MNXR127570

10. 2-enoyl-CoA hydratase (3-hydroxydecanoyl-CoA), EC 4.2.1.17, 1.1.1.n12, 4.2.1.119
   trans-dec-2-enoyl-CoA + H2O + 4 H+_p+1 -> (R)-3-hydroxydecanoyl-CoA  (peroxisome)
   Genes: YALI1_E18441g
   MetaNetX MNXR118924

11. 3-hydroxyacyl-CoA dehydrogenase (3-oxodecanoyl-CoA), EC 1.1.1.n12, 4.2.1.119
   NAD + (R)-3-hydroxydecanoyl-CoA <-> NADH + 3-oxodecanoyl-CoA  (peroxisome)
   Genes: YALI1_E18441g
   Rhea 31187, 31188; KEGG R04743; MetaNetX MNXR188203

12. acetyl-CoA C-acyltransferase (octanoyl-CoA), EC 2.3.1.16
   CoA + 3-oxodecanoyl-CoA -> acetyl-CoA + octanoyl-CoA  (peroxisome)
   Genes: YALI1_E22238g
   Rhea 31087, 31088; KEGG R03778; MetaNetX MNXR190501

13. peroxisomal acyl-CoA thioesterase, EC 3.1.2.2, 3.1.2.-
   octanoyl-CoA + H2O -> CoA + octanoate  (peroxisome)
   Genes: YALI1_F19697g
   Rhea 40415, 40416; MetaNetX MNXR127570

14. 2-enoyl-CoA hydratase (3-hydroxydodecanoyl-CoA), EC 4.2.1.17, 1.1.1.n12, 4.2.1.119
   trans-dodec-2-enoyl-CoA + H2O + 4 H+_p+1 -> (R)-3-hydroxylauroyl-CoA  (peroxisome)
   Genes: YALI1_E18441g
   MetaNetX MNXR118924

15. 3-hydroxyacyl-CoA dehydrogenase (3-oxododecanoyl-CoA), EC 1.1.1.n12, 4.2.1.119
   NAD + (R)-3-hydroxylauroyl-CoA <-> NADH + 3-oxolauroyl-CoA  (peroxisome)
   Genes: YALI1_E18441g
   Rhea 31179, 31180; KEGG R04741; MetaNetX MNXR188205

16. acetyl-CoA C-acyltransferase (decanoyl-CoA), EC 2.3.1.16
   CoA + 3-oxolauroyl-CoA -> acetyl-CoA + decanoyl-CoA  (peroxisome)
   Genes: YALI1_E22238g
   Rhea 31183, 31184; KEGG R04742; MetaNetX MNXR190103

17. peroxisomal acyl-CoA thioesterase, EC 3.1.2.2, 3.1.2.-
   decanoyl-CoA + H2O -> CoA + decanoate  (peroxisome)
   Genes: YALI1_F19697g
   Rhea 40415, 40416; MetaNetX MNXR127570

18. 3-hydroxyacyl-CoA dehydrogenase (3-oxohexadecanoyl-CoA), EC 1.1.1.n12, 4.2.1.119
   NAD + (R)-3-hydroxypalmitoyl-CoA <-> H+_p+1 + NADH + 3-oxopalmitoyl-CoA  (peroxisome)
   Genes: YALI1_E18441g
   Rhea 31159, 31160; KEGG R04737; MetaNetX MNXR192518

19. 3-hydroxyacyl-CoA dehydrogenase (3-oxooctadecanoyl-CoA), EC 1.1.1.n12, 4.2.1.119
   NAD + (R)-3-hydroxyoctadecanoyl-CoA <-> H+_p+1 + NADH + 3-oxooctadecanoyl-CoA  (peroxisome)
   Genes: YALI1_E18441g
   Rhea 78739, 78740; MetaNetX MNXR188212

20. fatty-acid--CoA ligase (butyrate), EC 6.2.1.3
   CoA + ATP + butyrate + H+_p+1 -> AMP + diphosphate + butanoyl-CoA  (peroxisome)
   Genes: YALI1_E19172g

21. peroxisomal acyl-CoA thioesterase (4:0), EC 3.1.2.2
   H2O + butanoyl-CoA -> H+_p+1 + CoA + butyrate  (peroxisome)
   Genes: YALI1_F19697g

22. acyl-CoA synthetase (hexanoate)
   CoA + ATP + hexanoate + H+_p+1 -> AMP + diphosphate + hexanoyl-CoA  (peroxisome)
   Genes: YALI1_E19172g

23. peroxisomal acyl-CoA thioesterase (6:0), EC 3.1.2.2
   H2O + hexanoyl-CoA -> H+_p+1 + CoA + hexanoate  (peroxisome)
   Genes: YALI1_F19697g

24. peroxisomal acyl-CoA thioesterase, EC 3.1.2.2, 3.1.2.-
   palmitoyl-CoA + H2O -> CoA + palmitate  (peroxisome)
   Genes: YALI1_F19697g
   Rhea 40415, 40416; MetaNetX MNXR127570

25. peroxisomal acyl-CoA thioesterase, EC 3.1.2.2, 3.1.2.-
   stearoyl-CoA + H2O -> CoA + stearate  (peroxisome)
   Genes: YALI1_F19697g
   Rhea 40415, 40416; MetaNetX MNXR127570

26. peroxisomal acyl-CoA thioesterase (16:1), EC 3.1.2.2
   H2O + palmitoleoyl-CoA -> CoA + palmitoleate  (peroxisome)
   Genes: YALI1_F19697g

27. peroxisomal acyl-CoA thioesterase (18:1), EC 3.1.2.2
   H2O + oleoyl-CoA -> CoA + oleate  (peroxisome)
   Genes: YALI1_F19697g

28. 2-enoyl-CoA hydratase (3-hydroxytetradecanoyl-CoA), EC 4.2.1.17, 1.1.1.n12, 4.2.1.119
   trans-tetradec-2-enoyl-CoA + H2O -> (R)-3-hydroxytetradecanoyl-CoA  (peroxisome)
   Genes: YALI1_E18441g
   MetaNetX MNXR118924

29. 2-enoyl-CoA hydratase (3-hydroxyhexadecanoyl-CoA), EC 4.2.1.17, 1.1.1.n12, 4.2.1.119
   hexadec-2-enoyl-CoA + H2O -> (R)-3-hydroxypalmitoyl-CoA  (peroxisome)
   Genes: YALI1_E18441g
   MetaNetX MNXR118924

30. 2-enoyl-CoA hydratase (3-hydroxyoctadecanoyl-CoA), EC 4.2.1.17, 1.1.1.n12, 4.2.1.119
   trans-octadec-2-enoyl-CoA + H2O -> (R)-3-hydroxyoctadecanoyl-CoA  (peroxisome)
   Genes: YALI1_E18441g
   MetaNetX MNXR118924

31. 2-enoyl-CoA hydratase (3-hydroxyhexacosanoyl-CoA), EC 4.2.1.17, 1.1.1.n12, 4.2.1.119
   trans-hexacos-2-enoyl-CoA + H2O -> (R)-3-hydroxyhexacosanoyl-CoA  (peroxisome)
   Genes: YALI1_E18441g
   MetaNetX MNXR118924

32. peroxisomal acyl-CoA thioesterase (18:2), EC 3.1.2.2
   H2O + linoleoyl-CoA -> CoA + linoleate  (peroxisome)
   Genes: YALI1_F19697g

Genes: YALI1_E18441g, YALI1_E22238g, YALI1_F28064g, YALI1_B13948g, YALI1_C32886g, COBRAProtein99, COBRAProtein305, YALI1_E32603g, COBRAProtein307, COBRAProtein308, YALI1_F29301g, YALI1_F19697g, YALI1_E19172g

Subsystem: Fatty acid metabolism